Lipoic acid metabolism - Enterobacter hormaechei subsp. xiangfangensis 34399
KEGG pathway eclx00785
Organism: Enterobacter hormaechei subsp. xiangfangensis 34399 (Prokaryotes > Bacteria > Enterobacteria > Enterobacter)
Derived from the reference map by orthology, which does not show that the pathway is active here.
Class: Metabolism > Metabolism of cofactors and vitamins

## Pyruvate oxidation, pyruvate => acetyl-CoA (module M00307, complete in this genome)
Step 1: Pyruvate + Thiamin diphosphate => 2-(alpha-Hydroxyethyl)thiamine diphosphate. Pyruvate + Thiamin diphosphate <=> 2-(alpha-Hydroxyethyl)thiamine diphosphate + CO2 (R00014, EC 1.2.4.1). Catalysed by pyruvate dehydrogenase E1 component: aceE (LI66_03805).
Step 2: 2-(alpha-Hydroxyethyl)thiamine diphosphate + Enzyme N6-(lipoyl)lysine <=> [Dihydrolipoyllysine-residue acetyltransferase] S-acetyldihydrolipoyllysine + Thiamin diphosphate (R03270, EC 1.2.4.1). Catalysed by pyruvate dehydrogenase E1 component: aceE.
Step 3: [Dihydrolipoyllysine-residue acetyltransferase] S-acetyldihydrolipoyllysine => Acetyl-CoA + Enzyme N6-(dihydrolipoyl)lysine. Acetyl-CoA + Enzyme N6-(dihydrolipoyl)lysine <=> CoA + [Dihydrolipoyllysine-residue acetyltransferase] S-acetyldihydrolipoyllysine (R02569, EC 2.3.1.12). Catalysed by pyruvate dehydrogenase E2 component (dihydrolipoyllysine-residue acetyltransferase): aceF (LI66_03810).
- Alternative to steps 1-3: Pyruvate => Acetyl-CoA. Pyruvate + CoA + NAD+ <=> Acetyl-CoA + CO2 + NADH + H+ (R00209, EC 1.2.1.104). Catalysed by pyruvate dehydrogenase E1 component: aceE; dihydrolipoyl dehydrogenase: LI66_03815; pyruvate dehydrogenase E2 component (dihydrolipoyllysine-residue acetyltransferase): aceF. Alternatively: 2 Reduced ferredoxin + Acetyl-CoA + CO2 + 2 H+ <=> 2 Oxidized ferredoxin + Pyruvate + CoA (R01196, EC 1.2.7.1). Catalysed by pyruvate-ferredoxin/flavodoxin oxidoreductase: LI66_11460. Alternatively: Pyruvate + CoA + Oxidized flavodoxin <=> Acetyl-CoA + CO2 + Reduced flavodoxin (R10866, EC 1.2.8.1). Catalysed by pyruvate-ferredoxin/flavodoxin oxidoreductase: LI66_11460.
Step 4: Enzyme N6-(dihydrolipoyl)lysine <=> Enzyme N6-(lipoyl)lysine. Enzyme N6-(dihydrolipoyl)lysine + NAD+ <=> Enzyme N6-(lipoyl)lysine + NADH + H+ (R07618, EC 1.8.1.4). Catalysed by dihydrolipoyl dehydrogenase: LI66_03815.

## Lipoic acid biosynthesis, plants and bacteria, octanoyl-ACP => dihydrolipoyl-E2/H (module M00881, complete in this genome)
Step 1: Octanoyl-[acp] => [Lipoyl-carrier protein E2]-N6-octanoyl-L-lysine. Octanoyl-[acp] + Lipoyl-carrier protein E2 <=> [Lipoyl-carrier protein E2]-N6-octanoyl-L-lysine + Acyl-carrier protein (R12427, EC 2.3.1.181). Catalysed by lipoyl(octanoyl) transferase: LI66_05925.
Step 2: [Lipoyl-carrier protein E2]-N6-octanoyl-L-lysine => Enzyme N6-(dihydrolipoyl)lysine. [Lipoyl-carrier protein E2]-N6-octanoyl-L-lysine + [Fe-S] cluster scaffold protein carrying a [4Fe-4S]2+ cluster + 2 S-Adenosyl-L-methionine + 2 Reduced [2Fe-2S] ferredoxin + 8 H+ <=> Enzyme N6-(dihydrolipoyl)lysine + [Fe-S] cluster scaffold protein + 2 Hydrogen sulfide + 4 Fe2+ + 2 L-Methionine + 2 5'-Deoxyadenosine + 2 Oxidized [2Fe-2S] ferredoxin (R12423, EC 2.8.1.8). Catalysed by lipoyl synthase: LI66_05915.
Step 3: From the substrate of step 1: Octanoyl-[acp] => [Glycine cleavage system H]-N6-octanoyl-L-lysine. Octanoyl-[acp] + Glycine cleavage system H <=> [Glycine cleavage system H]-N6-octanoyl-L-lysine + Acyl-carrier protein (R12428, EC 2.3.1.181). Catalysed by lipoyl(octanoyl) transferase: LI66_05925.
Step 4: [Glycine cleavage system H]-N6-octanoyl-L-lysine => Dihydrolipoylprotein. [Glycine cleavage system H]-N6-octanoyl-L-lysine + [Fe-S] cluster scaffold protein carrying a [4Fe-4S]2+ cluster + 2 S-Adenosyl-L-methionine + 2 Reduced [2Fe-2S] ferredoxin + 8 H+ <=> Dihydrolipoylprotein + [Fe-S] cluster scaffold protein + 2 Hydrogen sulfide + 4 Fe2+ + 2 L-Methionine + 2 5'-Deoxyadenosine + 2 Oxidized [2Fe-2S] ferredoxin (R12424, EC 2.8.1.8). Catalysed by lipoyl synthase: LI66_05915.

## Glycine cleavage system (module M00621, complete in this genome)
Step 1: Glycine + Lipoylprotein <=> [Protein]-S8-aminomethyldihydrolipoyllysine + CO2 (R03425, EC 1.4.4.2). Catalysed by glycine cleavage system P protein (glycine dehydrogenase): LI66_18535.
Step 2: [Protein]-S8-aminomethyldihydrolipoyllysine + Tetrahydrofolate <=> Dihydrolipoylprotein + 5,10-Methylenetetrahydrofolate + Ammonia (R04125, EC 2.1.2.10). Catalysed by glycine cleavage system T protein (aminomethyltransferase): gcvT (LI66_18545).
Step 3: Dihydrolipoylprotein <=> Lipoylprotein. Dihydrolipoylprotein + NAD+ <=> Lipoylprotein + NADH + H+ (R03815, EC 1.8.1.4). Catalysed by dihydrolipoyl dehydrogenase: LI66_03815.
Step 4: From the substrate of step 2: Glycine + Tetrahydrofolate => Ammonia + 5,10-Methylenetetrahydrofolate. Glycine + Tetrahydrofolate + NAD+ <=> 5,10-Methylenetetrahydrofolate + Ammonia + CO2 + NADH + H+ (R01221, EC 1.4.1.27). Catalysed by glycine cleavage system P protein (glycine dehydrogenase): LI66_18535; dihydrolipoyl dehydrogenase: LI66_03815; glycine cleavage system T protein (aminomethyltransferase): gcvT; glycine cleavage system H protein: LI66_18540.

## Further reactions
- 2-Oxoglutarate + Thiamin diphosphate => 3-Carboxy-1-hydroxypropyl-ThPP. 2-Oxoglutarate + Thiamin diphosphate <=> 3-Carboxy-1-hydroxypropyl-ThPP + CO2 (R00621, EC 1.2.4.2). Catalysed by 2-oxoglutarate dehydrogenase E1 component: LI66_06255.
- 3-Carboxy-1-hydroxypropyl-ThPP + Enzyme N6-(lipoyl)lysine <=> [Dihydrolipoyllysine-residue succinyltransferase] S-succinyldihydrolipoyllysine + Thiamin diphosphate (R03316, EC 1.2.4.2). Catalysed by 2-oxoglutarate dehydrogenase E1 component: LI66_06255.
- [Dihydrolipoyllysine-residue succinyltransferase] S-glutaryldihydrolipoyllysine => Enzyme N6-(dihydrolipoyl)lysine + Glutaryl-CoA. Glutaryl-CoA + Enzyme N6-(dihydrolipoyl)lysine <=> CoA + [Dihydrolipoyllysine-residue succinyltransferase] S-glutaryldihydrolipoyllysine (R02571, EC 2.3.1.61). Catalysed by 2-oxoglutarate dehydrogenase E2 component (dihydrolipoamide succinyltransferase): LI66_06260.
- [Dihydrolipoyllysine-residue succinyltransferase] S-succinyldihydrolipoyllysine => Succinyl-CoA + Enzyme N6-(dihydrolipoyl)lysine. Succinyl-CoA + Enzyme N6-(dihydrolipoyl)lysine <=> CoA + [Dihydrolipoyllysine-residue succinyltransferase] S-succinyldihydrolipoyllysine (R02570, EC 2.3.1.61). Catalysed by 2-oxoglutarate dehydrogenase E2 component (dihydrolipoamide succinyltransferase): LI66_06260.
- (R)-Lipoate => Lipoyl-AMP. ATP + (R)-Lipoate <=> Diphosphate + Lipoyl-AMP (R07770, EC 6.3.1.20). Catalysed by lipoate---protein ligase: lplA (LI66_03265).
- Octanoic acid => [Lipoyl-carrier protein E2]-N6-octanoyl-L-lysine. ATP + Octanoic acid + Lipoyl-carrier protein E2 <=> [Lipoyl-carrier protein E2]-N6-octanoyl-L-lysine + AMP + Diphosphate (R12429, EC 6.3.1.20). Catalysed by lipoate---protein ligase: lplA.
- (R)-Lipoate => Lipoylprotein. ATP + (R)-Lipoate + Glycine cleavage system H <=> Lipoylprotein + AMP + Diphosphate (R12433, EC 6.3.1.20). Catalysed by lipoate---protein ligase: lplA.
- Dihydrolipoate => Dihydrolipoyl-AMP. ATP + Dihydrolipoate <=> Dihydrolipoyl-AMP + Diphosphate (R12434). Catalysed by lipoate---protein ligase: lplA.
- (R)-Lipoate => Enzyme N6-(lipoyl)lysine. ATP + (R)-Lipoate + Lipoyl-carrier protein E2 <=> Enzyme N6-(lipoyl)lysine + AMP + Diphosphate (R12449, EC 6.3.1.20). Catalysed by lipoate---protein ligase: lplA.

## Modules complete in this genome
- Glycine cleavage system (M00621)
- Pyruvate oxidation, pyruvate => acetyl-CoA (M00307)
- Lipoic acid biosynthesis, plants and bacteria, octanoyl-ACP => dihydrolipoyl-E2/H (M00881)
